Methane metabolism in Fusobacterium vincentii ChDC F8
Subsystem of 1307427.5 (emmamglass/PATHGENN), a genome-scale metabolic model of Fusobacterium vincentii ChDC F8. It holds 5 reactions and 6 genes.
The model file names no subsystems; reactions are grouped by the subsystem or pathway that their identifiers have in BiGG, VMH, KEGG or MetaCyc, so a group may be only a fragment of its pathway.
Gene identifiers with a prefix, such as fne:FSDG_00042, appear to be sequence matches in KEGG and can belong to other species.

1. Fructose-Bisphosphate Aldolase, Putative, EC 4.1.2.13
   Glycerone-phosphate + Glyceraldehyde3-phosphate <-> D-fructose-1,6-bisphosphate  (cytosol)
   Genes: fne:FSDG_00042

2. Fructose-1,6-Bisphosphatase, Putative / D-Fructose-1,6-Bisphosphate 1-Phosphohydrolase, Putative / Fbpase, Putative, EC 3.1.3.11
   D-fructose-1,6-bisphosphate + H2O <-> Phosphate + D-fructose-6-phosphate  (cytosol)
   Genes: fnc:HMPREF0946_00279 or fnt:HMPREF0405_00632

3. Phosphofructokinase, EC 2.7.1.11
   ATP + D-fructose-6-phosphate <-> ADP + H+ + D-fructose-1,6-bisphosphate  (cytosol)
   Genes: fnc:HMPREF0946_01975

4. Hydrogen:Coenzyme F420 Oxidoreductase, EC 1.12.98.1
   Coenzyme F420 + H+ + H2 <-> Reduced coenzyme F420  (cytosol)
   Genes: ach:Achl_2944

5. Formate dehydrogenase (NADP+), EC 1.17.1.10, 1.2.1.43
   NADP + Formate -> NADPH + CO2  (cytosol)
   Genes: dax:FDQ92_14660